# Cardiolipin Biosynthesis CL(11:0/a-17:0/18:0/21:0) (SMP0260802)

Organism: Mus musculus
Category: Metabolite Pathway / Metabolic

## Summary
Cardiolipin (CL) is an important component of the inner mitochondrial membrane where it constitutes about 20% of the total lipid composition. It is essential for the optimal function of numerous enzymes that are involved in mitochondrial energy metabolism (Wikipedia). Cardiolipin biosynthesis occurs mainly in the mitochondria, but there also exists an alternative synthesis route for CDP-diacylglycerol that takes place in the endoplasmic reticulum. This second route may supplement this pathway. All membrane-localized enzymes are coloured dark green in the image. First, dihydroxyacetone phosphate (or glycerone phosphate) from glycolysis is used by the cytosolic enzyme glycerol-3-phosphate dehydrogenase [NAD(+)] to synthesize sn-glycerol 3-phosphate. Second, the mitochondrial outer membrane enzyme glycerol-3-phosphate acyltransferase esterifies an acyl-group to the sn-1 position of sn-glycerol 3-phosphate to form 1-acyl-sn-glycerol 3-phosphate (lysophosphatidic acid or LPA). Third, the enzyme 1-acyl-sn-glycerol-3-phosphate acyltransferase converts LPA into phosphatidic acid (PA or 1,2-diacyl-sn-glycerol 3-phosphate) by esterifying an acyl-group to the sn-2 position of the glycerol backbone. PA is then transferred to the inner mitochondrial membrane to continue cardiolipin synthesis. Fourth, magnesium-dependent phosphatidate cytidylyltransferase catalyzes the conversion of PA into CDP-diacylglycerol. Fifth, CDP-diacylglycerol--glycerol-3-phosphate 3-phosphatidyltransferase synthesizes phosphatidylglycerophosphate (PGP). Sixth, phosphatidylglycerophosphatase and protein-tyrosine phosphatase dephosphorylates PGP to form phosphatidylglycerol (PG). Last, cardiolipin synthase catalyzes the synthesis of cardiolipin by transferring a phosphatidyl group from a second CDP-diacylglycerol to PG. It requires a divalent metal cation cofactor.

## References
PMID 3027100, PMID 3755721, PMID 3015943, PMID 1721057, PMID 16682971, PMID 16141072